A KEGG organism pathway
Organism: Serratia sp. B1 (Prokaryotes > Bacteria > Enterobacteria > Serratia)
Projected from a reference pathway through KEGG orthologs, so not all of it need apply to this organism.
Only part of this genome's gene assignments is listed here.

## Reaction sequence 1 (genes listed for only part of it)
1) L-Valine <=> 3-Methyl-2-oxobutanoic acid. L-Valine + 2-Oxoglutarate <=> 3-Methyl-2-oxobutanoic acid + L-Glutamate (R01214, EC 2.6.1.42). Catalysed by branched-chain amino acid aminotransferase: QEP77_23870.
2) 3-Methyl-2-oxobutanoic acid => 2-Dehydropantoate. 5,10-Methylenetetrahydrofolate + 3-Methyl-2-oxobutanoic acid + H2O <=> Tetrahydrofolate + 2-Dehydropantoate (R01226, EC 2.1.2.11). Catalysed by 3-methyl-2-oxobutanoate hydroxymethyltransferase: panB (QEP77_01805).
3) 2-Dehydropantoate <=> (R)-Pantoate. Reaction R02472.
4) New starting compound: L-Aspartate => beta-Alanine. L-Aspartate <=> beta-Alanine + CO2 (R00489, EC 4.1.1.11). Catalysed by aspartate 1-decarboxylase: panD (QEP77_01795).
5) (R)-Pantoate + beta-Alanine => Pantothenate. ATP + (R)-Pantoate + beta-Alanine <=> AMP + Diphosphate + Pantothenate (R02473, EC 6.3.2.1). Catalysed by pantoate--beta-alanine ligase: panC (QEP77_01800).

## Further reactions
- Pantetheine 4'-phosphate <=> Dephospho-CoA. ATP + Pantetheine 4'-phosphate <=> Diphosphate + Dephospho-CoA (R03035, EC 2.7.7.3). Catalysed by pantetheine-phosphate adenylyltransferase: coaD (QEP77_23435).
- Dephospho-CoA => CoA. ATP + Dephospho-CoA <=> ADP + CoA (R00130, EC 2.7.1.24). Catalysed by dephospho-CoA kinase: coaE (QEP77_19340).
- Pantetheine 4'-phosphate <=> Dephospho-CoA. Dephospho-CoA + H2O <=> Pantetheine 4'-phosphate + AMP (R03036, EC 3.6.1.9). Catalysed by nucleoside triphosphate diphosphatase: mazG (QEP77_19245).
- CoA + Apo-[acyl-carrier protein] => Acyl-carrier protein + Adenosine 3',5'-bisphosphate. CoA + Apo-[acyl-carrier protein] <=> Adenosine 3',5'-bisphosphate + Acyl-carrier protein (R01625, EC 2.7.8.7). Catalysed by holo-[acyl-carrier protein] synthase: acpS (QEP77_03590).
- Pyruvate => (S)-2-Acetolactate. (S)-2-Acetolactate + CO2 <=> 2 Pyruvate (R00226, EC 2.2.1.6). Catalysed by acetolactate synthase I/II/III large subunit: ilvI (QEP77_19470); acetolactate synthase I/III small subunit: ilvN (QEP77_19465), ilvN (QEP77_19550); acetolactate synthase II small subunit: ilvM (QEP77_23865).
- (S)-2-Acetolactate => (R)-2,3-Dihydroxy-3-methylbutanoate. (R)-2,3-Dihydroxy-3-methylbutanoate + NADP+ <=> (S)-2-Acetolactate + NADPH + H+ (R04439, EC 1.1.1.86). Catalysed by ketol-acid reductoisomerase: ilvC (QEP77_23900).

This pathway is Pantothenate and CoA biosynthesis - Serratia sp. B1.
KEGG pathway serb00770
Class: Metabolism > Metabolism of cofactors and vitamins

## Modules complete in this genome
- Pantothenate biosynthesis, valine/L-aspartate => pantothenate (M00119)
